GCA_003315195.1 (dienerlab/2026_strain_course): nonaprenyl diphosphate biosynthesis I
Organism: an organism or community that the file does not name
3 reactions and 1 gene.

1. rxn03890 (rxn03890_c0), EC 2.5.1.84
   Isopentenyldiphosphate + Farnesylfarnesylgeraniol -> PPi + H+ + all-trans-Heptaprenyl diphosphate + (-)-beta-Phellandrene  (cytosol)
   Genes: QNRV01000003_1_81

2. (E)-octaprenyl-diphosphate:isopentenyl-diphosphate octaprenyltranstransferase (rxn05028_c0), EC 2.5.1.84
   Isopentenyldiphosphate + Farnesylfarnesylgeraniol -> PPi + H+ + Solanesyl diphosphate  (cytosol)
   Genes: QNRV01000003_1_81

3. geranyl-diphosphate:isopentenyl-diphosphate transtransferase (adding 7 isopentenyl units) (rxn16110_c0), EC 2.5.1.84
   7 Isopentenyldiphosphate + Geranyldiphosphate -> 7 PPi + 7 H+ + Solanesyl diphosphate  (cytosol)
   Genes: QNRV01000003_1_81